mitochondrial NADPH production (yeast) in an organism or community that the file does not name
Subsystem of Leptolyngbya_sp.O-77 (paromita98/RECONSTRUCTION-OF-GENOME-SCALE-METABOLIC-MODEL), a genome-scale metabolic model of an organism or community that the file does not name. It holds 34 reactions and 17 genes.

- ATP + NAD → H+ + ADP + NADP in the cytosol. ATP:NAD+ 2'-phosphotransferase (EC 2.7.1.23), encoded by NZ_AP017367_1_4287377_4286463 or NZ_AP017367_1_5088183_5089097. KEGG R00104; MetaNetX MNXR101882.
- ATP + NADH → H+ + ADP + NADPH in the cytosol. ATP:NADH 2'-phosphotransferase (EC 2.7.1.86, 2.7.1.96), no gene assigned. KEGG R00105; MetaNetX MNXR106390.
- H2O + NADP + 2,5-Dioxopentanoate ⇌ 2 H+ + 2-Oxoglutarate + NADPH in the cytosol. 2,5-dioxopentanoate:NADP+ 5-oxidoreductase (EC 1.2.1.26), encoded by NZ_AP017367_1_1610147_1608759 or NZ_AP017367_1_2937659_2939098 or NZ_AP017367_1_3377048_3378463 or NZ_AP017367_1_3406301_3404772 or NZ_AP017367_1_834829_833447. KEGG R00264; MetaNetX MNXR106443.
- H2O + NAD + Acetaldehyde → 2 H+ + NADH + Acetate in the cytosol. Acetaldehyde:NAD+ oxidoreductase (EC 1.2.1.5), encoded by NZ_AP017367_1_1610147_1608759 or NZ_AP017367_1_2937653_2939086 or NZ_AP017367_1_3377051_3378466 or NZ_AP017367_1_3406301_3404772 or NZ_AP017367_1_834829_833447. KEGG R00710; MetaNetX MNXR95749.
- H2O + NADP + Acetaldehyde → 2 H+ + NADPH + Acetate in the cytosol. Acetaldehyde:NADP+ oxidoreductase (EC 1.2.1.5), encoded by NZ_AP017367_1_1610147_1608759 or NZ_AP017367_1_3377051_3378466 or NZ_AP017367_1_3406301_3404772 or NZ_AP017367_1_834829_833447. KEGG R00711; MetaNetX MNXR95750.
- 2 H+ + NADH + beta-Alanine ⇌ H2O + NAD + 3-Aminopropanal in the cytosol. 3-aminopropanal:NAD+ oxidoreductase (EC 1.2.1.5), encoded by NZ_AP017367_1_1610147_1608759 or NZ_AP017367_1_2937653_2939086 or NZ_AP017367_1_3377051_3378466 or NZ_AP017367_1_3406301_3404772 or NZ_AP017367_1_834844_833453. KEGG R00904; MetaNetX MNXR95748.
- H2O + NAD + D-Glyceraldehyde → 2 H+ + NADH + Glycerate in the cytosol. D-Glyceraldehyde:NAD+ oxidoreductase (EC 1.2.1.3, 1.1.1.70), encoded by NZ_AP017367_1_1610147_1608759 or NZ_AP017367_1_2937653_2939086 or NZ_AP017367_1_3377048_3378463 or NZ_AP017367_1_3406301_3404772 or NZ_AP017367_1_834829_833447. KEGG R01752; MetaNetX MNXR100310.
- H2O + NADP + 4-Aminobutanal → 2 H+ + NADPH + GABA in the cytosol. 4-Aminobutyraldehyde:NAD+ oxidoreductase (EC 1.2.1.3, 1.1.1.70), encoded by NZ_AP017367_1_1610147_1608759 or NZ_AP017367_1_2937653_2939086 or NZ_AP017367_1_3377048_3378463 or NZ_AP017367_1_3406301_3404772 or NZ_AP017367_1_834829_833447. KEGG R01986; MetaNetX MNXR94991.
- H2O + NAD + 4-Aminobutanal → 2 H+ + NADH + GABA in the cytosol. 4-aminobutanal:NAD+ 1-oxidoreductase (EC 1.2.1.19, 1.5.1.35), encoded by NZ_AP017367_1_1610147_1608759 or NZ_AP017367_1_2937653_2939086 or NZ_AP017367_1_3377048_3378463 or NZ_AP017367_1_3406301_3404772 or NZ_AP017367_1_834844_833453. KEGG R02549; MetaNetX MNXR95191.
- H2O + NAD + Indoleacetaldehyde ⇌ 2 H+ + NADH + Indoleacetate in the cytosol. Indole-3-acetaldehyde:NAD+ oxidoreductase (EC 1.2.1.3, 1.1.1.70), encoded by NZ_AP017367_1_1610147_1608759 or NZ_AP017367_1_2937653_2939086 or NZ_AP017367_1_3377048_3378463 or NZ_AP017367_1_3406301_3404772 or NZ_AP017367_1_834829_833447. KEGG R02678; MetaNetX MNXR95744.
- H2O + NAD + 2-Propyn-1-al ⇌ 2 H+ + NADH + Propynoate in the cytosol. 2-Propyn-1-al:NAD+ oxidoreductase (EC 1.2.1.3, 1.1.1.70), encoded by NZ_AP017367_1_1610147_1608759 or NZ_AP017367_1_2937653_2939086 or NZ_AP017367_1_3377048_3378463 or NZ_AP017367_1_3406301_3404772 or NZ_AP017367_1_834829_833447. KEGG R02940; MetaNetX MNXR107839.
- 2 H2O + NAD + Glucurone → 3 H+ + NADH + D-Glucarate in the cytosol. D-Glucuronolactone:NAD+ oxidoreductase (EC 1.2.1.3, 1.1.1.70), encoded by NZ_AP017367_1_1610147_1608759 or NZ_AP017367_1_2937653_2939086 or NZ_AP017367_1_3377048_3378463 or NZ_AP017367_1_3406301_3404772 or NZ_AP017367_1_834829_833447. KEGG R02957; MetaNetX MNXR95753.
- H2O + NAD + 4-Trimethylammoniobutanal ⇌ 2 H+ + NADH + gamma-butyrobetaine in the cytosol. 4-Trimethylammoniobutanal:NAD+ 1-oxidoreductase (EC 1.2.1.47), encoded by NZ_AP017367_1_1610186_1608744 or NZ_AP017367_1_2937653_2939086 or NZ_AP017367_1_3377036_3378457 or NZ_AP017367_1_3406301_3404772 or NZ_AP017367_1_834829_833447. KEGG R03283; MetaNetX MNXR108074.
- H2O + NAD + Protocatechuatealdehyde ⇌ 2 H+ + NADH + Homoprotocatechuate in the cytosol. 3,4-Dihydroxyphenylacetaldehyde:NAD+ oxidoreductase (EC 1.2.1.5), encoded by NZ_AP017367_1_1610147_1608759 or NZ_AP017367_1_2937653_2939086 or NZ_AP017367_1_3377051_3378466 or NZ_AP017367_1_3406301_3404772 or NZ_AP017367_1_834844_833453. KEGG R03300; MetaNetX MNXR94831.
- H2O + NAD + 3-Oxo-2-methylpropanoate ⇌ 2 H+ + NADH + Methylmalonate in the cytosol. (S)-Methylmalonate semialdehyde:NAD+ oxidoreductase (EC 1.2.1.3, 1.1.1.70), encoded by NZ_AP017367_1_1610147_1608759 or NZ_AP017367_1_2937653_2939086 or NZ_AP017367_1_3377048_3378463 or NZ_AP017367_1_3406301_3404772 or NZ_AP017367_1_834829_833447.
- H2O + NAD + Imidazole acetaldehyde ⇌ 2 H+ + NADH + 4-Imidazoleacetate in the cytosol. Imidazole acetaldehyde:NAD+ oxidoreductase (EC 1.2.1.3, 1.1.1.70), encoded by NZ_AP017367_1_1610147_1608759 or NZ_AP017367_1_2937653_2939086 or NZ_AP017367_1_3377048_3378463 or NZ_AP017367_1_3406301_3404772 or NZ_AP017367_1_834829_833447. KEGG R04065; MetaNetX MNXR95745.
- H2O + NAD + 3alpha,7alpha-Dihydroxy-5beta-cholestan-26-al ⇌ 2 H+ + NADH + 3alpha,7alpha-Dihydroxy-5beta-cholestanate in the cytosol. 3alpha,7alpha-Dihydroxy-5beta-cholestan-26-al:NAD+ oxidoreductase (EC 1.2.1.3, 1.1.1.70), encoded by NZ_AP017367_1_1610147_1608759 or NZ_AP017367_1_2937653_2939086 or NZ_AP017367_1_3377048_3378463 or NZ_AP017367_1_3406301_3404772 or NZ_AP017367_1_834829_833447. KEGG R04506; MetaNetX MNXR108934.
- H2O + NAD + 3,4-Dihydroxymandelaldehyde ⇌ 2 H+ + NADH + Dihydroxymandelic acid in the cytosol. 3,4-Dihydroxymandelaldehyde:NAD+ oxidoreductase (EC 1.2.1.5), encoded by NZ_AP017367_1_1610147_1608759 or NZ_AP017367_1_2937653_2939086 or NZ_AP017367_1_3377051_3378466 or NZ_AP017367_1_3406301_3404772 or NZ_AP017367_1_834829_833447. KEGG R04882; MetaNetX MNXR109188.
- H2O + NAD + 3-Methoxy-4-hydroxyphenylglycolaldehyde ⇌ 2 H+ + NADH + Vanillylmandelic acid in the cytosol. 3-Methoxy-4-hydroxyphenylglycolaldehyde:NAD+ oxidoreductase (EC 1.2.1.5), encoded by NZ_AP017367_1_1610147_1608759 or NZ_AP017367_1_2937653_2939086 or NZ_AP017367_1_3377051_3378466 or NZ_AP017367_1_3406301_3404772 or NZ_AP017367_1_834829_833447. KEGG R04891; MetaNetX MNXR109196.
- H2O + NAD + 5-Hydroxyindoleacetaldehyde ⇌ 2 H+ + NADH + 5-Hydroxyindoleacetate in the cytosol. 5-Hydroxyindoleacetaldehyde:NAD+ oxidoreductase (EC 1.2.1.3, 1.1.1.70), encoded by NZ_AP017367_1_1610147_1608759 or NZ_AP017367_1_2937653_2939086 or NZ_AP017367_1_3377048_3378463 or NZ_AP017367_1_3406301_3404772 or NZ_AP017367_1_834829_833447. KEGG R04903; MetaNetX MNXR109205.
- H2O + NAD + N4-Acetylaminobutanal ⇌ 2 H+ + NADH + 4-Acetamidobutanoate in the cytosol. N4-Acetylaminobutanal:NAD+ oxidoreductase (EC 1.2.1.3, 1.1.1.70), encoded by NZ_AP017367_1_1610147_1608759 or NZ_AP017367_1_2937653_2939086 or NZ_AP017367_1_3377048_3378463 or NZ_AP017367_1_3406301_3404772 or NZ_AP017367_1_834829_833447. KEGG R05050; MetaNetX MNXR101805.
- H2O + NADP + 6-Oxohexanoate ⇌ 2 H+ + NADPH + Adipate in the cytosol. 6-Oxohexanoate:NADP oxidoreductase (EC 1.2.1.4), encoded by NZ_AP017367_1_1610147_1608759 or NZ_AP017367_1_3377045_3378466 or NZ_AP017367_1_834856_833459. KEGG R05099; MetaNetX MNXR109317.
- H2O + NAD + 2-Chloroethanal ⇌ 2 H+ + NADH + Chloroacetic acid in the cytosol. Chloroacetaldehyde:NAD+ oxidoreductase (EC 1.2.1.3, 1.1.1.70), encoded by NZ_AP017367_1_1610147_1608759 or NZ_AP017367_1_2937653_2939086 or NZ_AP017367_1_3377048_3378463 or NZ_AP017367_1_3406301_3404772 or NZ_AP017367_1_834829_833447. KEGG R05286; MetaNetX MNXR109457.
- H2O + NAD + Perillaldehyde ⇌ 2 H+ + NADH + Perillic acid in the cytosol. Aldehyde:NAD+ oxidoreductase (EC 1.2.1.3, 1.1.1.70), encoded by NZ_AP017367_1_1610147_1608759 or NZ_AP017367_1_2937653_2939086 or NZ_AP017367_1_3377048_3378463 or NZ_AP017367_1_3406301_3404772 or NZ_AP017367_1_834829_833447. KEGG R06366; MetaNetX MNXR110183.
- H+ + NADH + Q → NAD + QH2 in the cytosol. NADH:ubiquinone oxidoreductase (EC 1.6.5.9), encoded by (NZ_AP017367_1_2081807_2080590 or NZ_AP017367_1_5157740_5156298) and NZ_AP017367_1_4290184_4289156.
- H2O + NAD + octanal ⇌ 2 H+ + NADH + octanoate in the cytosol. 1-octanal dehydrogenase (NAD+) (EC 1.2.1.3, 1.1.1.70), encoded by NZ_AP017367_1_1610147_1608759 or NZ_AP017367_1_2937653_2939086 or NZ_AP017367_1_3377048_3378463 or NZ_AP017367_1_3406301_3404772 or NZ_AP017367_1_834829_833447. MetaNetX MNXR95760.
- H2O + NAD + 1-Octanal ⇌ 2 H+ + NADH + octanoate in the cytosol. fatty aldehyde dehydrogenase (EC 1.2.1.3, 1.1.1.70), encoded by NZ_AP017367_1_1610147_1608759 or NZ_AP017367_1_2937653_2939086 or NZ_AP017367_1_3377048_3378463 or NZ_AP017367_1_3406301_3404772 or NZ_AP017367_1_834829_833447.
- NAD + GTP → H+ + NADP + GDP in the cytosol. NAD kinase (GTP) (EC 2.7.1.23), encoded by NZ_AP017367_1_4287377_4286463 or NZ_AP017367_1_5088183_5089097.
- NAD + dATP → H+ + NADP + dADP in the cytosol. NAD kinase (dATP) (EC 2.7.1.23), encoded by NZ_AP017367_1_4287377_4286463 or NZ_AP017367_1_5088183_5089097.
- NAD + dGTP → H+ + NADP + dGDP in the cytosol. NAD kinase (dGTP) (EC 2.7.1.23), encoded by NZ_AP017367_1_4287377_4286463 or NZ_AP017367_1_5088183_5089097.
- NAD + dCTP → H+ + NADP + dCDP in the cytosol. NAD kinase (dCTP) (EC 2.7.1.23), encoded by NZ_AP017367_1_4287377_4286463 or NZ_AP017367_1_5088183_5089097.
- NAD + TTP → H+ + NADP + dTDP in the cytosol. NAD kinase (dTTP) (EC 2.7.1.23), encoded by NZ_AP017367_1_4287377_4286463 or NZ_AP017367_1_5088183_5089097.
- H2O + NAD + 3-Butyn-1-al ⇌ 2 H+ + NADH + 3-Butynoate in the cytosol. 3-Butyn-1-al:NAD+ oxidoreductase (EC 1.2.1.3, 1.1.1.70), encoded by NZ_AP017367_1_1610147_1608759 or NZ_AP017367_1_2937653_2939086 or NZ_AP017367_1_3377048_3378463 or NZ_AP017367_1_3406301_3404772 or NZ_AP017367_1_834829_833447.
- H+ + NADH + Ubiquinone-8 → NAD + Ubiquinol-8 in the cytosol. DPNH-coenzyme Q reductase (EC 1.6.5.9), encoded by (NZ_AP017367_1_2081807_2080590 or NZ_AP017367_1_5157740_5156298) and NZ_AP017367_1_4290184_4289156.

Genes: NZ_AP017367_1_4287377_4286463, NZ_AP017367_1_5088183_5089097, NZ_AP017367_1_1610147_1608759, NZ_AP017367_1_2937659_2939098, NZ_AP017367_1_3377048_3378463, NZ_AP017367_1_3406301_3404772, NZ_AP017367_1_834829_833447, NZ_AP017367_1_2937653_2939086, NZ_AP017367_1_3377051_3378466, NZ_AP017367_1_834844_833453, NZ_AP017367_1_1610186_1608744, NZ_AP017367_1_3377036_3378457, NZ_AP017367_1_3377045_3378466, NZ_AP017367_1_834856_833459, NZ_AP017367_1_2081807_2080590, NZ_AP017367_1_5157740_5156298, NZ_AP017367_1_4290184_4289156